One subsystem of Lactobacillus crispatus strain 240_LCRI (Tjmoutinho/Lactobacillus), a genome-scale metabolic model of Lactobacillus crispatus: 9 reactions and 8 genes.
The model file names no subsystems; reactions are grouped by the subsystem or pathway that their identifiers have in BiGG, VMH, KEGG or MetaCyc, so a group may be only a fragment of its pathway.

- ATP + Mevalonic acid <=> ADP + H+ + 5-phosphomevalonate in the cytosol. ATP:(R)-mevalonate 5-phosphotransferase (EC 2.7.1.36), encoded by 47770_._25_._peg_._1402 or 47770_._25_._peg_._258.
- ATP + H+ + 5-phosphomevalonate <=> ADP + 5-diphosphomevalonate in the cytosol. ATP:(R)-5-phosphomevalonate phosphotransferase (EC 2.7.4.2), encoded by 47770_._25_._peg_._1400.
- ATP + 5-diphosphomevalonate => ADP + Phosphate + CO2 + Isopentenyldiphosphate in the cytosol. ATP:(R)-5-diphosphomevalonate carboxy-lyase (adding ATP; isopentenyl-diphosphate-forming) (EC 4.1.1.33), encoded by 47770_._25_._peg_._1401.
- Isopentenyldiphosphate <=> DMAPP in the cytosol. Isopentenyl-diphosphate delta3-delta2-isomerase (EC 5.3.3.2), encoded by 47770_._25_._peg_._1399.
- Isopentenyldiphosphate + DMAPP => PPi + H+ + Geranyldiphosphate in the cytosol. Dimethylallyl-diphosphate:isopentenyl-diphosphate (EC 2.5.1.1), encoded by 47770_._25_._peg_._595.
- Isopentenyldiphosphate + Geranyldiphosphate => PPi + H+ + Farnesyldiphosphate in the cytosol. Geranyl-diphosphate:isopentenyl-diphosphate geranyltrans-transferase (EC 2.5.1.10), encoded by 47770_._25_._peg_._595 or 47770_._25_._peg_._595.
- 8 Isopentenyldiphosphate + Farnesyldiphosphate <=> 8 PPi + 8 H+ + Bactoprenyl diphosphate in the cytosol. Undecaprenyl diphosphate synthase (EC 2.5.1.31), encoded by 47770_._25_._peg_._544.
- 3 Isopentenyldiphosphate + Farnesyldiphosphate => 3 PPi + 3 H+ + all-trans-Hexaprenyl diphosphate in the cytosol. (2E,6E)-farnesyl-diphosphate:isopentenyl-diphosphate farnesyltranstransferase (adding 3 isopentenyl units) (EC 2.5.1.83), no gene assigned.
- 2 NAD + CoA + Mevalonic acid <=> 2 NADH + 2 H+ + HMG-CoA in the cytosol. (R)-Mevalonate:NAD+ oxidoreductase (CoA-acetylating) (EC 1.1.1.88), encoded by 47770_._25_._peg_._967.

Genes: 47770_._25_._peg_._1399, 47770_._25_._peg_._1401, 47770_._25_._peg_._1402, 47770_._25_._peg_._258, 47770_._25_._peg_._967, 47770_._25_._peg_._595, 47770_._25_._peg_._1400, 47770_._25_._peg_._544

Subsystem: Terpenoid backbone biosynthesis